AGORA 1.03 Oxalobacter formigenes OXCC13: Nucleotide interconversion
Organism: Oxalobacter formigenes OXCC13
54 reactions and 23 genes.

1. Adenylate Kinase (ADK1), EC 2.7.4.3
   AMP + ATP <-> 2 ADP  (cytosol)
   Genes: 556269.4.peg.1206

2. Adentylate Kinase (GTP) (ADK3), EC 2.7.4.10, 2.7.4.4
   AMP + GTP <-> ADP + GDP  (cytosol)
   Genes: 556269.4.peg.1206

3. ADPribose Diphosphatase (ADPRDP), EC 3.6.1.13
   ADPribose + H2O -> AMP + 2 H+ + alpha-D-Ribose 5-phosphate  (cytosol)
   Genes: 556269.4.peg.539

4. Adenylosuccinate Synthase (ADSS), EC 6.3.4.4
   L-aspartate(1-) + GTP + IMP -> N6-(1,2-Dicarboxyethyl)-AMP + GDP + 2 H+ + phosphate  (cytosol)
   Genes: 556269.4.peg.1368

5. Ap4A hydrolase (AP4AH), EC 3.6.1.41
   P(1),P(4)-bis(5-adenosyl) tetraphosphate(4-) + H2O -> 2 ADP + 2 H+  (cytosol)
   Genes: 556269.4.peg.382

6. 3, 5-Bisphosphate Nucleotidase (BPNT), EC 3.1.3.7, 3.1.3.97
   H2O + adenosine 3,5-bismonophosphate(4-) -> AMP + phosphate  (cytosol)

7. Cytidylate Kinase (CMP) (CYTK1), EC 2.7.4.14, 2.7.4.25
   ATP + CMP <-> ADP + CDP  (cytosol)
   Genes: 556269.4.peg.757

8. adenylate kinase (CTP) (ADK5)
   AMP + CTP <-> ADP + CDP  (cytosol)
   Genes: 556269.4.peg.1206

9. Nucleoside-Diphosphate Kinase (ATP:CDP) (NDPK3), EC 2.7.4.6
   ATP + CDP <-> ADP + CTP  (cytosol)
   Genes: 556269.4.peg.1355

10. dCTP deaminase (DCTPD2), EC 3.5.4.13
   CTP + H2O + H+ -> Ammonium + UTP  (cytosol)
   Genes: 556269.4.peg.375

11. CTP Synthase (NH3) (CTPS1), EC 6.3.4.2
   ATP + Ammonium + UTP -> ADP + CTP + 2 H+ + phosphate  (cytosol)
   Genes: 556269.4.peg.2331

12. ribonucleoside-triphosphate reductase (CTP) (RNTR3), EC 1.17.4.2
   CTP + Reduced thioredoxin -> dCTP + H2O + Oxidized thioredoxin  (cytosol)
   Genes: 556269.4.peg.889

13. adenylate kinase (dCTP) (ADK8)
   AMP + dCTP <-> ADP + dCDP  (cytosol)
   Genes: 556269.4.peg.1206

14. Cytidylate Kinase (dCMP) (CYTK2), EC 2.7.4.13, 2.7.4.14, 2.7.4.25
   ATP + dCMP <-> ADP + dCDP  (cytosol)
   Genes: 556269.4.peg.757

15. Nucleoside-Diphosphate Kinase (ATP:dCDP) (NDPK7), EC 2.7.4.6
   ATP + dCDP <-> ADP + dCTP  (cytosol)
   Genes: 556269.4.peg.1355

16. dCTP deaminase (DCTPD), EC 3.5.4.13
   dCTP + H2O + H+ -> dUTP + Ammonium  (cytosol)
   Genes: 556269.4.peg.375

17. adenylate kinase (dUTP) (ADK11)
   AMP + dUTP <-> ADP + dUDP  (cytosol)
   Genes: 556269.4.peg.1206

18. Nucleoside-Diphosphate Kinase (ATP:dUDP) (NDPK6), EC 2.7.4.6
   ATP + dUDP <-> ADP + dUTP  (cytosol)
   Genes: 556269.4.peg.1355

19. ATP:dUMP Phosphotransferase (URIDK3)
   ATP + dUMP <-> ADP + dUDP  (cytosol)
   Genes: 556269.4.peg.1444

20. Nucleoside-Diphosphate Kinase (ATP:UDP) (NDPK2), EC 2.7.4.6
   ATP + UDP <-> ADP + UTP  (cytosol)
   Genes: 556269.4.peg.1355

21. ribonucleoside-triphosphate reductase (UTP) (RNTR4), EC 1.17.4.2
   Reduced thioredoxin + UTP -> dUTP + H2O + Oxidized thioredoxin  (cytosol)
   Genes: 556269.4.peg.889

22. Uridine triphosphate:AMP phosphotransferase (UTPATPT)
   AMP + UTP <-> ADP + UDP  (cytosol)
   Genes: 556269.4.peg.1206

23. Ribonucleoside-Diphosphate Reductase (CDP) (RNDR3), EC 1.17.4.1
   CDP + Reduced thioredoxin -> dCDP + H2O + Oxidized thioredoxin  (cytosol)
   Genes: 556269.4.peg.19 and 556269.4.peg.20

24. Deoxyguanylate Kinase (dGMP:ATP) (DGK1), EC 2.7.4.12, 2.7.4.13, 2.7.4.8
   ATP + dGMP <-> ADP + dGDP  (cytosol)
   Genes: 556269.4.peg.556

25. adenylate kinase (dGTP) (ADK9)
   AMP + dGTP <-> ADP + dGDP  (cytosol)
   Genes: 556269.4.peg.1206

26. Nucleoside-Diphosphate Kinase (ATP:dGDP) (NDPK5), EC 2.7.4.6
   ATP + dGDP <-> ADP + dGTP  (cytosol)
   Genes: 556269.4.peg.1355

27. Nucleoside triphosphate tripolyhydrolase (NTPTP1), EC 3.1.5.1
   dGTP + H2O -> Deoxyguanosine + triphosphate(5-)  (cytosol)
   Genes: 556269.4.peg.1192 or 556269.4.peg.1878

28. adenylate kinase (Inorganic triphosphate) (ADK2), EC 2.7.4.3
   AMP + triphosphate(5-) <-> ADP + Diphosphate  (cytosol)
   Genes: 556269.4.peg.1206

29. IMP Dehydrogenase (IMPD), EC 1.1.1.205
   H2O + IMP + NAD+ -> H+ + NADH + Xanthosine 5-phosphate  (cytosol)
   Genes: 556269.4.peg.175

30. GMP Synthase (GMPS2), EC 6.3.5.2
   ATP + L-glutamine + H2O + Xanthosine 5-phosphate -> AMP + L-glutamate(1-) + GMP + 2 H+ + Diphosphate  (cytosol)
   Genes: 556269.4.peg.1014 or 556269.4.peg.174 or 556269.4.peg.2197

31. Guanylate Kinase (GMP:ATP) (GK1), EC 2.7.4.8
   ATP + GMP <-> ADP + GDP  (cytosol)
   Genes: 556269.4.peg.556

32. guanylate kinase (GMPdATP) (GK2), EC 2.7.4.8
   dATP + GMP <-> dADP + GDP  (cytosol)
   Genes: 556269.4.peg.556

33. adenylate kinase (dATP) (ADK7)
   AMP + dATP <-> ADP + dADP  (cytosol)
   Genes: 556269.4.peg.1206

34. Nucleoside-Diphosphate Kinase (ATP:dADP) (NDPK8), EC 2.7.4.6
   ATP + dADP <-> ADP + dATP  (cytosol)
   Genes: 556269.4.peg.1355

35. ATP:AMP Phosphotransferase Ec:2.7.4.11 (r0345)
   ATP + dAMP(2-) <-> ADP + dADP  (cytosol)
   Genes: 556269.4.peg.1206

36. 5-Nucleotidase (GMP) (NTD9), EC 3.1.3.5
   GMP + H2O -> Guanosine + phosphate  (cytosol)
   Genes: 556269.4.peg.1665

37. 5-Nucleotidase (XMP) (NTD10), EC 3.1.3.5
   H2O + Xanthosine 5-phosphate -> phosphate + xanthosine  (cytosol)
   Genes: 556269.4.peg.1665

38. Nucleoside-Diphosphate Kinase (ATP:GDP) (NDPK1), EC 2.7.4.6
   ATP + GDP <-> ADP + GTP  (cytosol)
   Genes: 556269.4.peg.1355

39. 5-Nucleotidase (dAMP) (NTD6), EC 3.1.3.5, 3.1.3.89
   dAMP(2-) + H2O -> 2-deoxyadenosine + phosphate  (cytosol)
   Genes: 556269.4.peg.1665

40. 5-Nucleotidase (AMP) (NTD7), EC 3.1.3.5
   AMP + H2O -> Adenosine + phosphate  (cytosol)
   Genes: 556269.4.peg.1665

41. 5-Nucleotidase (dGMP) (NTD8), EC 3.1.3.5, 3.1.3.89
   dGMP + H2O -> Deoxyguanosine + phosphate  (cytosol)
   Genes: 556269.4.peg.1665

42. guanosine-3,5-bis(diphosphate) 3-diphosphatase (PPGPPDP), EC 3.1.7.2
   H2O + Guanosine 3,5-bis(diphosphate) -> GDP + Diphosphate  (cytosol)
   Genes: 556269.4.peg.558

43. Ribonucleoside-Diphosphate Reductase (ADP) (RNDR1), EC 1.17.4.1
   ADP + Reduced thioredoxin -> dADP + H2O + Oxidized thioredoxin  (cytosol)
   Genes: 556269.4.peg.19 and 556269.4.peg.20

44. Ribonucleoside-Diphosphate Reductase (GDP) (RNDR2), EC 1.17.4.1
   GDP + Reduced thioredoxin -> dGDP + H2O + Oxidized thioredoxin  (cytosol)
   Genes: 556269.4.peg.19 and 556269.4.peg.20

45. Ribonucleoside-Diphosphate Reductase (UDP) (RNDR4), EC 1.17.4.1
   Reduced thioredoxin + UDP -> dUDP + H2O + Oxidized thioredoxin  (cytosol)
   Genes: 556269.4.peg.19 and 556269.4.peg.20

46. ribonucleoside-triphosphate reductase (ATP) (RNTR1), EC 1.17.4.2
   ATP + Reduced thioredoxin -> dATP + H2O + Oxidized thioredoxin  (cytosol)
   Genes: 556269.4.peg.889

47. ribonucleoside-triphosphate reductase (GTP) (RNTR2), EC 1.17.4.2
   GTP + Reduced thioredoxin -> dGTP + H2O + Oxidized thioredoxin  (cytosol)
   Genes: 556269.4.peg.889

48. Thymidylate Synthase (TMDS), EC 2.1.1.45
   dUMP + 5,10-Methylenetetrahydrofolate -> 7,8-Dihydrofolate + dTMP  (cytosol)
   Genes: 556269.4.peg.1789

49. DTMP Kinase (DTMPK), EC 2.7.4.12, 2.7.4.13, 2.7.4.9
   ATP + dTMP -> ADP + dTDP  (cytosol)
   Genes: 556269.4.peg.2349

50. adenylate kinase (dTTP) (ADK10)
   AMP + dTTP <-> ADP + dTDP  (cytosol)
   Genes: 556269.4.peg.1206

51. Nucleoside-Diphosphate Kinase (ATP:dTDP) (NDPK4), EC 2.7.4.6
   ATP + dTDP <-> ADP + dTTP  (cytosol)
   Genes: 556269.4.peg.1355

52. UMP Kinase (UMPK), EC 2.7.4.14, 2.7.4.22, 2.7.4.4
   ATP + UMP <-> ADP + UDP  (cytosol)
   Genes: 556269.4.peg.1444

53. ITPcytidine 5-phosphotransferase (CYTDK3)
   Cytidine + ITP(3-) -> CMP + H+ + IDP(3-)  (cytosol)
   Genes: 556269.4.peg.757

54. Nucleoside-Diphosphate Kinase (ATP:IDP) (NDPK9), EC 2.7.4.6
   ATP + IDP(3-) <-> ADP + ITP(3-)  (cytosol)
   Genes: 556269.4.peg.1355